One subsystem of bin86.mdl (vicru93/Community-scale-metabolic-modelling-in-AD), a genome-scale metabolic model of an organism or community that the file does not name: 6 reactions and 3 genes.
The model file names no subsystems; reactions are grouped by the subsystem or pathway that their identifiers have in BiGG, VMH, KEGG or MetaCyc, so a group may be only a fragment of its pathway.

reaction | equation | compartment | EC | gene rule | PMID
Hexanoyl-CoA:acetyl-CoA C-acyltransferase | CoA + 3-Oxooctanoyl-CoA => Acetyl-CoA + Hexanoyl-CoA | cytosol | 2.3.1.16 | bin86.fa_assembly.RAST.CDS.755_mRNA and bin86.fa_assembly.RAST.CDS.255 and bin86.fa_assembly.RAST.CDS.755 | -
butanoyl-CoA:acetyl-CoA C-butanoyltransferase | Acetyl-CoA + Butyryl-CoA <=> CoA + 3-Oxohexanoyl-CoA | cytosol | 2.3.1.16, 2.3.1.9 | (bin86.fa_assembly.RAST.CDS.755_mRNA and bin86.fa_assembly.RAST.CDS.255 and bin86.fa_assembly.RAST.CDS.755) or bin86.fa_assembly.RAST.CDS.255 | -
Octanoyl-CoA:acetyl-CoA C-acyltransferase | CoA + 3-Oxodecanoyl-CoA => Acetyl-CoA + Octanoyl-CoA | cytosol | 2.3.1.16 | bin86.fa_assembly.RAST.CDS.755_mRNA and bin86.fa_assembly.RAST.CDS.255 and bin86.fa_assembly.RAST.CDS.755 | -
myristoyl-CoA:acetylCoA C-myristoyltransferase | CoA + 3-Oxopalmitoyl-CoA => Acetyl-CoA + Myristoyl-CoA | cytosol | 2.3.1.16, 2.3.1.155 | bin86.fa_assembly.RAST.CDS.755_mRNA and bin86.fa_assembly.RAST.CDS.255 and bin86.fa_assembly.RAST.CDS.755 | -
Decanoyl-CoA:acetyl-CoA C-acyltransferase | CoA + 3-Oxododecanoyl-CoA => Acetyl-CoA + Decanoyl-CoA | cytosol | 2.3.1.16 | bin86.fa_assembly.RAST.CDS.755_mRNA and bin86.fa_assembly.RAST.CDS.255 and bin86.fa_assembly.RAST.CDS.755 | -
Lauroyl-CoA:acetyl-CoA C-acyltransferase | CoA + 3-Oxotetradecanoyl-CoA => Acetyl-CoA + Lauroyl-CoA | cytosol | 2.3.1.16 | bin86.fa_assembly.RAST.CDS.755_mRNA and bin86.fa_assembly.RAST.CDS.255 and bin86.fa_assembly.RAST.CDS.755 | -

Genes: bin86.fa_assembly.RAST.CDS.755_mRNA, bin86.fa_assembly.RAST.CDS.255, bin86.fa_assembly.RAST.CDS.755

Subsystem: Fatty acid elongation